A KEGG organism pathway
Organism: Sphingopyxis macrogoltabida 203 (Prokaryotes > Bacteria > Alphaproteobacteria > Sphingopyxis) (part 2 of 9)
Projected from a reference pathway through KEGG orthologs, so not all of it need apply to this organism.

[Reaction sequence 5]
9) (R)-2,3-Dihydroxy-3-methylpentanoate <=> (S)-3-Methyl-2-oxopentanoic acid. (R)-2,3-Dihydroxy-3-methylpentanoate <=> (S)-3-Methyl-2-oxopentanoic acid + H2O (R05070, EC 4.2.1.9). Catalysed by dihydroxy-acid dehydratase: LH19_07765.
10) (S)-3-Methyl-2-oxopentanoic acid <=> L-Isoleucine. L-Isoleucine + 2-Oxoglutarate <=> (S)-3-Methyl-2-oxopentanoic acid + L-Glutamate (R02199, EC 2.6.1.42). Catalysed by branched-chain amino acid aminotransferase: LH19_15810.

[Reaction sequence 6]
1) 5-Phospho-alpha-D-ribose 1-diphosphate <=> 1-(5-Phospho-D-ribosyl)-ATP. 1-(5-Phospho-D-ribosyl)-ATP + Diphosphate <=> ATP + 5-Phospho-alpha-D-ribose 1-diphosphate (R01071, EC 2.4.2.17). Catalysed by ATP phosphoribosyltransferase: hisG (LH19_04895); ATP phosphoribosyltransferase regulatory subunit: LH19_02750.
2) 1-(5-Phospho-D-ribosyl)-ATP <=> Phosphoribosyl-AMP. 1-(5-Phospho-D-ribosyl)-ATP + H2O <=> Phosphoribosyl-AMP + Diphosphate (R04035, EC 3.6.1.31). Catalysed by phosphoribosyl-ATP pyrophosphohydrolase: LH19_22790.
3) Phosphoribosyl-AMP <=> 5-(5-Phospho-D-ribosylaminoformimino)-1-(5-phosphoribosyl)-imidazole-4-carboxamide. Phosphoribosyl-AMP + H2O <=> 5-(5-Phospho-D-ribosylaminoformimino)-1-(5-phosphoribosyl)-imidazole-4-carboxamide (R04037, EC 3.5.4.19). Catalysed by phosphoribosyl-AMP cyclohydrolase: LH19_08595.
4) 5-(5-Phospho-D-ribosylaminoformimino)-1-(5-phosphoribosyl)-imidazole-4-carboxamide <=> N-(5'-Phospho-D-1'-ribulosylformimino)-5-amino-1-(5''-phospho-D-ribosyl)-4-imidazolecarboxamide (R04640, EC 5.3.1.16). Catalysed by phosphoribosylformimino-5-aminoimidazole carboxamide ribotide isomerase: LH19_00540.
5) N-(5'-Phospho-D-1'-ribulosylformimino)-5-amino-1-(5''-phospho-D-ribosyl)-4-imidazolecarboxamide <=> D-erythro-1-(Imidazol-4-yl)glycerol 3-phosphate. N-(5'-Phospho-D-1'-ribulosylformimino)-5-amino-1-(5''-phospho-D-ribosyl)-4-imidazolecarboxamide + L-Glutamine <=> D-erythro-1-(Imidazol-4-yl)glycerol 3-phosphate + 1-(5'-Phosphoribosyl)-5-amino-4-imidazolecarboxamide + L-Glutamate (R04558, EC 4.3.2.10). Catalysed by imidazole glycerol-phosphate synthase subunit HisF: LH19_00545; imidazole glycerol-phosphate synthase subunit HisH: LH19_00535.
6) D-erythro-1-(Imidazol-4-yl)glycerol 3-phosphate <=> 3-(Imidazol-4-yl)-2-oxopropyl phosphate. D-erythro-1-(Imidazol-4-yl)glycerol 3-phosphate <=> 3-(Imidazol-4-yl)-2-oxopropyl phosphate + H2O (R03457, EC 4.2.1.19). Catalysed by imidazoleglycerol-phosphate dehydratase: LH19_00530.
7) 3-(Imidazol-4-yl)-2-oxopropyl phosphate <=> L-Histidinol phosphate. L-Histidinol phosphate + 2-Oxoglutarate <=> 3-(Imidazol-4-yl)-2-oxopropyl phosphate + L-Glutamate (R03243, EC 2.6.1.9). Catalysed by histidinol-phosphate aminotransferase: LH19_23740.
8) L-Histidinol phosphate <=> L-Histidinol. L-Histidinol phosphate + H2O <=> L-Histidinol + Orthophosphate (R03013, EC 3.1.3.15). Catalysed by histidinol-phosphatase: LH19_24260.
9) L-Histidinol <=> L-Histidinal. L-Histidinol + NAD+ <=> L-Histidinal + NADH + H+ (R03012, EC 1.1.1.23). Catalysed by histidinol dehydrogenase: LH19_04900.
10) L-Histidinal <=> L-Histidine. L-Histidinal + H2O + NAD+ <=> L-Histidine + NADH + H+ (R01163, EC 1.1.1.23). Catalysed by histidinol dehydrogenase: LH19_04900.

[Reaction sequence 7]
1) L-Aspartate <=> 4-Phospho-L-aspartate. ATP + L-Aspartate <=> ADP + 4-Phospho-L-aspartate (R00480, EC 2.7.2.4). Catalysed by aspartate kinase: LH19_04580, LH19_20380.
2) 4-Phospho-L-aspartate <=> L-Aspartate 4-semialdehyde. L-Aspartate 4-semialdehyde + Orthophosphate + NADP+ <=> 4-Phospho-L-aspartate + NADPH + H+ (R02291, EC 1.2.1.11). Catalysed by aspartate-semialdehyde dehydrogenase: LH19_18865.
3) L-Aspartate 4-semialdehyde <=> (2S,4S)-4-Hydroxy-2,3,4,5-tetrahydrodipicolinate. L-Aspartate 4-semialdehyde + Pyruvate <=> (2S,4S)-4-Hydroxy-2,3,4,5-tetrahydrodipicolinate + H2O (R10147, EC 4.3.3.7). Catalysed by 4-hydroxy-tetrahydrodipicolinate synthase: LH19_13005.
4) (2S,4S)-4-Hydroxy-2,3,4,5-tetrahydrodipicolinate <=> 2,3,4,5-Tetrahydrodipicolinate. 2,3,4,5-Tetrahydrodipicolinate + NAD+ + H2O <=> (2S,4S)-4-Hydroxy-2,3,4,5-tetrahydrodipicolinate + NADH + H+ (R04198, EC 1.17.1.8). Catalysed by 4-hydroxy-tetrahydrodipicolinate reductase: LH19_25370. Alternatively: 2,3,4,5-Tetrahydrodipicolinate + NADP+ + H2O <=> (2S,4S)-4-Hydroxy-2,3,4,5-tetrahydrodipicolinate + NADPH + H+ (R04199, EC 1.17.1.8). Catalysed by 4-hydroxy-tetrahydrodipicolinate reductase: LH19_25370.
5) 2,3,4,5-Tetrahydrodipicolinate <=> N-Succinyl-2-L-amino-6-oxoheptanedioate. Succinyl-CoA + 2,3,4,5-Tetrahydrodipicolinate + H2O <=> CoA + N-Succinyl-2-L-amino-6-oxoheptanedioate (R04365, EC 2.3.1.117). Catalysed by 2,3,4,5-tetrahydropyridine-2,6-dicarboxylate N-succinyltransferase: LH19_24025.
6) N-Succinyl-2-L-amino-6-oxoheptanedioate <=> N-Succinyl-LL-2,6-diaminoheptanedioate. N-Succinyl-LL-2,6-diaminoheptanedioate + 2-Oxoglutarate <=> N-Succinyl-2-L-amino-6-oxoheptanedioate + L-Glutamate (R04475, EC 2.6.1.17). Catalysed by acetylornithine/N-succinyldiaminopimelate aminotransferase: LH19_09840; N-succinyldiaminopimelate aminotransferase: LH19_02640.
7) N-Succinyl-LL-2,6-diaminoheptanedioate <=> LL-2,6-Diaminoheptanedioate. N-Succinyl-LL-2,6-diaminoheptanedioate + H2O <=> Succinate + LL-2,6-Diaminoheptanedioate (R02734, EC 3.5.1.18). Catalysed by succinyl-diaminopimelate desuccinylase: LH19_00055.
8) LL-2,6-Diaminoheptanedioate <=> meso-2,6-Diaminoheptanedioate (R02735, EC 5.1.1.7). Catalysed by diaminopimelate epimerase: LH19_18925.
9) meso-2,6-Diaminoheptanedioate <=> L-Lysine. meso-2,6-Diaminoheptanedioate <=> L-Lysine + CO2 (R00451, EC 4.1.1.20). Catalysed by diaminopimelate decarboxylase: LH19_02630, LH19_16530.

[Reaction sequence 8]
1) ADP <=> dADP. dADP + Thioredoxin disulfide + H2O <=> Thioredoxin + ADP (R02017, EC 1.17.4.1). Catalysed by ribonucleoside-diphosphate reductase alpha chain: LH19_00915; ribonucleoside-diphosphate reductase beta chain: LH19_00905.
2) dADP <=> dATP. ATP + dADP <=> ADP + dATP (R01137, EC 2.7.4.6). Catalysed by nucleoside-diphosphate kinase: ndk (LH19_13175).
3) New starting compound: GDP <=> dGDP. dGDP + Thioredoxin disulfide + H2O <=> GDP + Thioredoxin (R02019, EC 1.17.4.1). Catalysed by ribonucleoside-diphosphate reductase alpha chain: LH19_00915; ribonucleoside-diphosphate reductase beta chain: LH19_00905.
4) dGDP <=> dGTP. ATP + dGDP <=> ADP + dGTP (R01857, EC 2.7.4.6). Catalysed by nucleoside-diphosphate kinase: ndk.
5) New starting compound: CDP <=> dCDP. dCDP + Thioredoxin disulfide + H2O <=> Thioredoxin + CDP (R02024, EC 1.17.4.1). Catalysed by ribonucleoside-diphosphate reductase alpha chain: LH19_00915; ribonucleoside-diphosphate reductase beta chain: LH19_00905.
6) dCDP <=> dCTP. ATP + dCDP <=> ADP + dCTP (R02326, EC 2.7.4.6). Catalysed by nucleoside-diphosphate kinase: ndk.
7) New starting compound: UDP <=> dUDP. dUDP + Thioredoxin disulfide + H2O <=> Thioredoxin + UDP (R02018, EC 1.17.4.1). Catalysed by ribonucleoside-diphosphate reductase alpha chain: LH19_00915; ribonucleoside-diphosphate reductase beta chain: LH19_00905.
8) dUDP <=> dUTP. ATP + dUDP <=> ADP + dUTP (R02331, EC 2.7.4.6). Catalysed by nucleoside-diphosphate kinase: ndk.

[Reaction sequence 9]
1) Oxaloacetate <=> Phosphoenolpyruvate. ATP + Oxaloacetate <=> ADP + Phosphoenolpyruvate + CO2 (R00341, EC 4.1.1.49). Catalysed by phosphoenolpyruvate carboxykinase (ATP): LH19_19110.
2) Phosphoenolpyruvate <=> 2-Phospho-D-glycerate. 2-Phospho-D-glycerate <=> Phosphoenolpyruvate + H2O (R00658, EC 4.2.1.11). Catalysed by enolase 1/2/3: eno (LH19_10435), LH19_13410.
3) 2-Phospho-D-glycerate <=> 3-Phospho-D-glycerate (R01518, EC 5.4.2.11). Catalysed by 2,3-bisphosphoglycerate-dependent phosphoglycerate mutase: gpmA (LH19_24015).
4) 3-Phospho-D-glycerate <=> 3-Phospho-D-glyceroyl phosphate. ATP + 3-Phospho-D-glycerate <=> ADP + 3-Phospho-D-glyceroyl phosphate (R01512, EC 2.7.2.3). Catalysed by phosphoglycerate kinase: pgk (LH19_09590).
5) 3-Phospho-D-glyceroyl phosphate <=> D-Glyceraldehyde 3-phosphate. D-Glyceraldehyde 3-phosphate + Orthophosphate + NAD+ <=> 3-Phospho-D-glyceroyl phosphate + NADH + H+ (R01061, EC 1.2.1.12). Catalysed by glyceraldehyde 3-phosphate dehydrogenase (phosphorylating): gapA (LH19_09595).
6) D-Glyceraldehyde 3-phosphate <=> Glycerone phosphate (R01015, EC 5.3.1.1). Catalysed by triosephosphate isomerase (TIM): LH19_07670.
7) Glycerone phosphate + D-Glyceraldehyde 3-phosphate <=> D-Fructose 1,6-bisphosphate. D-Fructose 1,6-bisphosphate <=> Glycerone phosphate + D-Glyceraldehyde 3-phosphate (R01068, EC 4.1.2.13). Catalysed by fructose-bisphosphate aldolase, class I: LH19_09580.
8) D-Fructose 1,6-bisphosphate <=> D-Fructose 6-phosphate. D-Fructose 1,6-bisphosphate + H2O <=> D-Fructose 6-phosphate + Orthophosphate (R00762, EC 3.1.3.11). Catalysed by fructose-1,6-bisphosphatase II / sedoheptulose-1,7-bisphosphatase: glpX (LH19_22975).

[Reaction sequence 10]
1) Oxaloacetate + Propanoyl-CoA <=> 2-Methylcitrate. 2-Methylcitrate + CoA <=> Propanoyl-CoA + Oxaloacetate + H2O (R00931, EC 2.3.3.5). Catalysed by 2-methylcitrate synthase: LH19_12460.
2) 2-Methylcitrate <=> 2-Methyl-trans-aconitate. 2-Methylcitrate <=> 2-Methyl-trans-aconitate + H2O (R11263, EC 4.2.1.117). Catalysed by 2-methylcitrate dehydratase (2-methyl-trans-aconitate forming): LH19_12445.
3) 2-Methyl-trans-aconitate <=> (Z)-But-2-ene-1,2,3-tricarboxylate (R11264, EC 5.3.3.-). Catalysed by 2-methylaconitate isomerase: LH19_12450.
4) (Z)-But-2-ene-1,2,3-tricarboxylate <=> (2S,3R)-3-Hydroxybutane-1,2,3-tricarboxylate. (2S,3R)-3-Hydroxybutane-1,2,3-tricarboxylate <=> (Z)-But-2-ene-1,2,3-tricarboxylate + H2O (R04425, EC 4.2.1.99). Catalysed by aconitate hydratase A / 2-methylisocitrate dehydratase: LH19_10870.
5) (2S,3R)-3-Hydroxybutane-1,2,3-tricarboxylate <=> Succinate. (2S,3R)-3-Hydroxybutane-1,2,3-tricarboxylate <=> Pyruvate + Succinate (R00409, EC 4.1.3.30). Catalysed by isocitrate/methylisocitrate lyase: LH19_10205; methylisocitrate lyase: LH19_12465.
6) Succinate <=> Fumarate. Reaction R02164 (LH19_19840, LH19_01335, LH19_19850, LH19_19845), as in step 8 of reaction sequence 3.
7) Fumarate <=> (S)-Malate. Reaction R01082 (LH19_19515, LH19_00515), as in step 9 of reaction sequence 3.
8) (S)-Malate <=> Oxaloacetate. Reaction R00342 (LH19_01365), as in step 10 of reaction sequence 3.

[Reaction sequence 11]
1) Phosphoenolpyruvate + D-Erythrose 4-phosphate <=> 2-Dehydro-3-deoxy-D-arabino-heptonate 7-phosphate. Phosphoenolpyruvate + D-Erythrose 4-phosphate + H2O <=> 2-Dehydro-3-deoxy-D-arabino-heptonate 7-phosphate + Orthophosphate (R01826, EC 2.5.1.54). Catalysed by 3-deoxy-7-phosphoheptulonate synthase: LH19_01495.
2) 2-Dehydro-3-deoxy-D-arabino-heptonate 7-phosphate <=> 3-Dehydroquinate. 2-Dehydro-3-deoxy-D-arabino-heptonate 7-phosphate <=> 3-Dehydroquinate + Orthophosphate (R03083, EC 4.2.3.4). Catalysed by 3-dehydroquinate synthase: LH19_02345.
3) 3-Dehydroquinate <=> 3-Dehydroshikimate. 3-Dehydroquinate <=> 3-Dehydroshikimate + H2O (R03084, EC 4.2.1.10). Catalysed by 3-dehydroquinate dehydratase II: LH19_13450.
4) 3-Dehydroshikimate <=> Shikimate. Shikimate + NADP+ <=> 3-Dehydroshikimate + NADPH + H+ (R02413, EC 1.1.1.25). Catalysed by shikimate dehydrogenase: LH19_23960.
5) Shikimate <=> Shikimate 3-phosphate. ATP + Shikimate <=> ADP + Shikimate 3-phosphate (R02412, EC 2.7.1.71). Catalysed by shikimate kinase: LH19_02350.
6) Shikimate 3-phosphate <=> 5-O-(1-Carboxyvinyl)-3-phosphoshikimate. Phosphoenolpyruvate + Shikimate 3-phosphate <=> Orthophosphate + 5-O-(1-Carboxyvinyl)-3-phosphoshikimate (R03460, EC 2.5.1.19). Catalysed by 3-phosphoshikimate 1-carboxyvinyltransferase: LH19_06465.
7) 5-O-(1-Carboxyvinyl)-3-phosphoshikimate <=> Chorismate. 5-O-(1-Carboxyvinyl)-3-phosphoshikimate <=> Chorismate + Orthophosphate (R01714, EC 4.2.3.5). Catalysed by chorismate synthase: LH19_03325.

[Reaction sequence 12 (genes listed for only part of it)]
1) Acetyl-CoA + Oxaloacetate <=> Citrate. Reaction R00351 (gltA, LH19_12460), as in step 1 of reaction sequence 3.
2) Citrate <=> cis-Aconitate. Reaction R01325 (LH19_10870), as in step 2 of reaction sequence 3.
3) cis-Aconitate <=> Isocitrate. Reaction R01900 (LH19_10870), as in step 2 of reaction sequence 3.
4) Isocitrate <=> Glyoxylate. Isocitrate <=> Succinate + Glyoxylate (R00479, EC 4.1.3.1). Catalysed by isocitrate/methylisocitrate lyase: LH19_10205.
5) Acetyl-CoA + Glyoxylate <=> (S)-Malate. (S)-Malate + CoA <=> Acetyl-CoA + H2O + Glyoxylate (R00472, EC 2.3.3.9). Catalysed by malate synthase: LH19_16630. Alternatively: L-Malyl-CoA <=> Acetyl-CoA + Glyoxylate (R00473). No gene is listed for this reaction. Then: L-Malyl-CoA + H2O <=> (S)-Malate + CoA (R10612, EC 3.1.2.30). Catalysed by (3S)-malyl-CoA thioesterase: LH19_01485.
6) (S)-Malate <=> Oxaloacetate. Reaction R00342 (LH19_01365), as in step 10 of reaction sequence 3.

[Reaction sequence 13]
1) L-Aspartate <=> Iminoaspartate. L-Aspartate + Oxygen <=> Iminoaspartate + Hydrogen peroxide (R00481, EC 1.4.3.16). Catalysed by L-aspartate oxidase: LH19_24870. Alternatively: L-Aspartate + NAD+ <=> Iminoaspartate + NADH + H+ (R07410, EC 1.4.1.21). Catalysed by aspartate dehydrogenase: LH19_00635, LH19_00705. Alternatively: L-Aspartate + NADP+ <=> Iminoaspartate + NADPH + H+ (R07407, EC 1.4.1.21). Catalysed by aspartate dehydrogenase: LH19_00635, LH19_00705.
2) Iminoaspartate <=> Quinolinate. Quinolinate + 2 H2O + Orthophosphate <=> Iminoaspartate + Glycerone phosphate (R04292, EC 2.5.1.72). Catalysed by quinolinate synthase: LH19_17285.
3) Quinolinate <=> Nicotinate D-ribonucleotide. Nicotinate D-ribonucleotide + Diphosphate + CO2 <=> Quinolinate + 5-Phospho-alpha-D-ribose 1-diphosphate (R03348, EC 2.4.2.19). Catalysed by nicotinate-nucleotide pyrophosphorylase (carboxylating): LH19_07505.
4) Nicotinate D-ribonucleotide <=> Deamino-NAD+. ATP + Nicotinate D-ribonucleotide <=> Diphosphate + Deamino-NAD+ (R03005, EC 2.7.7.1, 2.7.7.18). Catalysed by nicotinate-nucleotide adenylyltransferase: LH19_19735; HTH-type transcriptional regulator, transcriptional repressor of NAD biosynthesis genes: LH19_18570.
5) Deamino-NAD+ <=> NAD+. ATP + Deamino-NAD+ + Ammonia <=> AMP + Diphosphate + NAD+ (R00189, EC 6.3.1.5). Catalysed by NAD+ synthase: LH19_24270.

[Reaction sequence 14]
1) D-Fructose 6-phosphate <=> D-Glucosamine 6-phosphate. L-Glutamine + D-Fructose 6-phosphate <=> L-Glutamate + D-Glucosamine 6-phosphate (R00768, EC 2.6.1.16). Catalysed by glutamine---fructose-6-phosphate transaminase (isomerizing): LH19_09905.
2) D-Glucosamine 6-phosphate <=> alpha-D-Glucosamine 1-phosphate. alpha-D-Glucosamine 1-phosphate <=> D-Glucosamine 6-phosphate (R02060, EC 5.4.2.10). Catalysed by phosphoglucosamine mutase: LH19_10080.
3) alpha-D-Glucosamine 1-phosphate <=> N-Acetyl-alpha-D-glucosamine 1-phosphate. Acetyl-CoA + alpha-D-Glucosamine 1-phosphate <=> CoA + N-Acetyl-alpha-D-glucosamine 1-phosphate (R05332, EC 2.3.1.157). Catalysed by bifunctional UDP-N-acetylglucosamine pyrophosphorylase / glucosamine-1-phosphate N-acetyltransferase: glmU (LH19_09935).
4) N-Acetyl-alpha-D-glucosamine 1-phosphate <=> UDP-N-acetyl-alpha-D-glucosamine. UTP + N-Acetyl-alpha-D-glucosamine 1-phosphate <=> Diphosphate + UDP-N-acetyl-alpha-D-glucosamine (R00416, EC 2.7.7.23). Catalysed by bifunctional UDP-N-acetylglucosamine pyrophosphorylase / glucosamine-1-phosphate N-acetyltransferase: glmU.
5) UDP-N-acetyl-alpha-D-glucosamine <=> UDP-N-acetyl-3-(1-carboxyvinyl)-D-glucosamine. Phosphoenolpyruvate + UDP-N-acetyl-alpha-D-glucosamine <=> UDP-N-acetyl-3-(1-carboxyvinyl)-D-glucosamine + Orthophosphate (R00660, EC 2.5.1.7). Catalysed by UDP-N-acetylglucosamine 1-carboxyvinyltransferase: LH19_17855.
6) UDP-N-acetyl-3-(1-carboxyvinyl)-D-glucosamine <=> UDP-N-acetylmuramate. UDP-N-acetylmuramate + NAD+ <=> UDP-N-acetyl-3-(1-carboxyvinyl)-D-glucosamine + NADH + H+ (R03191, EC 1.3.1.98). Catalysed by UDP-N-acetylmuramate dehydrogenase: LH19_13900. Alternatively: UDP-N-acetylmuramate + NADP+ <=> UDP-N-acetyl-3-(1-carboxyvinyl)-D-glucosamine + NADPH + H+ (R03192, EC 1.3.1.98). Catalysed by UDP-N-acetylmuramate dehydrogenase: LH19_13900.

[Reaction sequence 15]
1) Chorismate <=> Anthranilate. Chorismate + Ammonia <=> Anthranilate + Pyruvate + H2O (R00985, EC 4.1.3.27). Catalysed by anthranilate synthase component I: LH19_07660; anthranilate synthase component II: LH19_07650. Alternatively: Chorismate + L-Glutamine <=> Anthranilate + Pyruvate + L-Glutamate (R00986, EC 4.1.3.27). Catalysed by anthranilate synthase component I: LH19_07660; anthranilate synthase component II: LH19_07650.
2) Anthranilate <=> N-(5-Phospho-D-ribosyl)anthranilate. N-(5-Phospho-D-ribosyl)anthranilate + Diphosphate <=> Anthranilate + 5-Phospho-alpha-D-ribose 1-diphosphate (R01073, EC 2.4.2.18). Catalysed by anthranilate phosphoribosyltransferase: LH19_07645.
3) N-(5-Phospho-D-ribosyl)anthranilate <=> 1-(2-Carboxyphenylamino)-1-deoxy-D-ribulose 5-phosphate (R03509, EC 5.3.1.24). Catalysed by phosphoribosylanthranilate isomerase: LH19_08835.
4) 1-(2-Carboxyphenylamino)-1-deoxy-D-ribulose 5-phosphate <=> Indoleglycerol phosphate. 1-(2-Carboxyphenylamino)-1-deoxy-D-ribulose 5-phosphate <=> Indoleglycerol phosphate + CO2 + H2O (R03508, EC 4.1.1.48). Catalysed by indole-3-glycerol phosphate synthase: LH19_07640, LH19_17605.
5) Indoleglycerol phosphate <=> L-Tryptophan. L-Serine + Indoleglycerol phosphate <=> L-Tryptophan + D-Glyceraldehyde 3-phosphate + H2O (R02722, EC 4.2.1.20). Catalysed by tryptophan synthase alpha chain: trpA (LH19_08825); tryptophan synthase beta chain: LH19_08830.

[Reaction sequence 16]
1) L-Aspartate <=> 4-Phospho-L-aspartate. Reaction R00480 (LH19_04580, LH19_20380), as in step 1 of reaction sequence 7.
2) 4-Phospho-L-aspartate <=> L-Aspartate 4-semialdehyde. Reaction R02291 (LH19_18865), as in step 2 of reaction sequence 7.
3) L-Aspartate 4-semialdehyde <=> L-Homoserine. L-Homoserine + NAD+ <=> L-Aspartate 4-semialdehyde + NADH + H+ (R01773, EC 1.1.1.3). Catalysed by homoserine dehydrogenase: LH19_22965. Alternatively: L-Homoserine + NADP+ <=> L-Aspartate 4-semialdehyde + NADPH + H+ (R01775, EC 1.1.1.3). Catalysed by homoserine dehydrogenase: LH19_22965.
4) L-Homoserine <=> O-Phospho-L-homoserine. ATP + L-Homoserine <=> ADP + O-Phospho-L-homoserine (R01771, EC 2.7.1.39). Catalysed by homoserine kinase type II: LH19_07430.
5) O-Phospho-L-homoserine <=> L-Threonine. O-Phospho-L-homoserine + H2O <=> L-Threonine + Orthophosphate (R01466, EC 4.2.3.1). Catalysed by threonine synthase: LH19_15005.

[Reaction sequence 17 (genes listed for only part of it)]
1) Geranylgeranyl diphosphate <=> Prephytoene diphosphate. 2 Geranylgeranyl diphosphate <=> Diphosphate + Prephytoene diphosphate (R02065, EC 2.5.1.32). Catalysed by 15-cis-phytoene synthase: LH19_10410, LH19_18580.
2) Prephytoene diphosphate <=> 15-cis-Phytoene. Prephytoene diphosphate <=> Diphosphate + 15-cis-Phytoene (R04218, EC 2.5.1.32). Catalysed by 15-cis-phytoene synthase: LH19_10410, LH19_18580.
3) 15-cis-Phytoene <=> 15,9'-dicis-Phytofluene. Reaction R09653. No gene is listed for this step.
4) 15,9'-dicis-Phytofluene <=> 9,15,9'-tricis-zeta-Carotene. Reaction R09654. No gene is listed for this step.
5) 9,15,9'-tricis-zeta-Carotene <=> 9,9'-dicis-zeta-Carotene. Reaction R09655. No gene is listed for this step.
6) 9,9'-dicis-zeta-Carotene <=> 7,9,9'-tricis-Neurosporene. Reaction R09656. No gene is listed for this step.
7) 7,9,9'-tricis-Neurosporene <=> 7,9,7',9'-tetracis-Lycopene. Reaction R09658. No gene is listed for this step.
8) 7,9,7',9'-tetracis-Lycopene <=> Lycopene. Reaction R07512. No gene is listed for this step.
9) From the product of step 2: 15-cis-Phytoene <=> all-trans-Phytofluene. 15-cis-Phytoene + Acceptor <=> all-trans-Phytofluene + Reduced acceptor (R09692, EC 1.3.99.28, 1.3.99.29, 1.3.99.31). Catalysed by phytoene desaturase: LH19_18590.
10) all-trans-Phytofluene <=> all-trans-zeta-Carotene. all-trans-Phytofluene + Acceptor <=> all-trans-zeta-Carotene + Reduced acceptor (R04787, EC 1.3.99.28, 1.3.99.29, 1.3.99.31). Catalysed by phytoene desaturase: LH19_18590.
11) all-trans-zeta-Carotene <=> all-trans-Neurosporene. all-trans-zeta-Carotene + Reduced acceptor + Oxygen <=> all-trans-Neurosporene + 2 H2O + Acceptor (R04798, EC 1.3.99.26, 1.3.99.28, 1.3.99.31). Catalysed by phytoene desaturase: LH19_18590.
12) all-trans-Neurosporene <=> Lycopene. all-trans-Neurosporene + Reduced acceptor + Oxygen <=> Lycopene + Acceptor + 2 H2O (R04800, EC 1.3.99.26, 1.3.99.31). Catalysed by phytoene desaturase: LH19_18590.

[Reaction sequence 18]
1) UDP <=> dUDP. Reaction R02018 (LH19_00915, LH19_00905), as in step 7 of reaction sequence 8.
2) dUDP <=> dUTP. Reaction R02331 (ndk), as in step 8 of reaction sequence 8.
3) dUTP <=> dUMP. dUTP + H2O <=> dUMP + Diphosphate (R02100, EC 3.6.1.23). Catalysed by dUTP diphosphatase: LH19_25510.
4) dUMP <=> dTMP. dUMP + 5,10-Methylenetetrahydrofolate <=> Dihydrofolate + dTMP (R02101, EC 2.1.1.45). Catalysed by thymidylate synthase: LH19_09670.
5) dTMP <=> dTDP. ATP + dTMP <=> ADP + dTDP (R02094, EC 2.7.4.9). Catalysed by dTMP kinase: LH19_09015.
6) dTDP <=> dTTP. ATP + dTDP <=> ADP + dTTP (R02093, EC 2.7.4.6). Catalysed by nucleoside-diphosphate kinase: ndk.

[Reaction sequence 19 (genes listed for only part of it)]
1) AMP <=> IMP. Reaction R00181. No gene is listed for this step.
2) IMP <=> Inosine. IMP + H2O <=> Inosine + Orthophosphate (R01126, EC 3.1.3.5). Catalysed by 5'/3'-nucleotidase: LH19_04835, LH19_15740.
3) From the substrate of step 1: AMP <=> Adenosine. AMP + H2O <=> Adenosine + Orthophosphate (R00183, EC 3.1.3.5). Catalysed by 5'/3'-nucleotidase: LH19_04835, LH19_15740.
4) Adenosine <=> Inosine. Adenosine + H2O <=> Inosine + Ammonia (R01560, EC 3.5.4.4). Catalysed by purine-nucleoside/S-methyl-5'-thioadenosine phosphorylase / adenosine deaminase: LH19_17180.
5) Inosine <=> Hypoxanthine. Inosine + Orthophosphate <=> Hypoxanthine + alpha-D-Ribose 1-phosphate (R01863, EC 2.4.2.1). Catalysed by purine-nucleoside/S-methyl-5'-thioadenosine phosphorylase / adenosine deaminase: LH19_17180.
6) Hypoxanthine <=> Xanthine. Hypoxanthine + NAD+ + H2O <=> Xanthine + NADH + H+ (R01768, EC 1.17.1.4). Catalysed by xanthine dehydrogenase YagR molybdenum-binding subunit: LH19_17910; xanthine dehydrogenase YagS FAD-binding subunit: LH19_17915; xanthine dehydrogenase YagT iron-sulfur-binding subunit: LH19_17920.
7) Xanthine <=> Urate. Xanthine + NAD+ + H2O <=> Urate + NADH + H+ (R02103, EC 1.17.1.4). Catalysed by xanthine dehydrogenase YagR molybdenum-binding subunit: LH19_17910; xanthine dehydrogenase YagS FAD-binding subunit: LH19_17915; xanthine dehydrogenase YagT iron-sulfur-binding subunit: LH19_17920.

[Reaction sequence 20]
1) L-Glutamate <=> N-Acetyl-L-glutamate. Acetyl-CoA + L-Glutamate <=> CoA + N-Acetyl-L-glutamate (R00259, EC 2.3.1.1). Catalysed by glutamate N-acetyltransferase / amino-acid N-acetyltransferase: LH19_18795.
2) N-Acetyl-L-glutamate <=> N-Acetyl-L-glutamate 5-phosphate. ATP + N-Acetyl-L-glutamate <=> ADP + N-Acetyl-L-glutamate 5-phosphate (R02649, EC 2.7.2.8). Catalysed by acetylglutamate kinase: LH19_23010.
3) N-Acetyl-L-glutamate 5-phosphate <=> N-Acetyl-L-glutamate 5-semialdehyde. N-Acetyl-L-glutamate 5-semialdehyde + Orthophosphate + NADP+ <=> N-Acetyl-L-glutamate 5-phosphate + NADPH + H+ (R03443, EC 1.2.1.38). Catalysed by N-acetyl-gamma-glutamyl-phosphate reductase: LH19_04760.
4) N-Acetyl-L-glutamate 5-semialdehyde <=> N-Acetylornithine. N-Acetylornithine + 2-Oxoglutarate <=> N-Acetyl-L-glutamate 5-semialdehyde + L-Glutamate (R02283, EC 2.6.1.11). Catalysed by acetylornithine/N-succinyldiaminopimelate aminotransferase: LH19_09840.
5) N-Acetylornithine <=> L-Ornithine. N-Acetylornithine + L-Glutamate <=> L-Ornithine + N-Acetyl-L-glutamate (R02282, EC 2.3.1.35). Catalysed by glutamate N-acetyltransferase / amino-acid N-acetyltransferase: LH19_18795.

[Reaction sequence 21]
1) IMP <=> Xanthosine 5'-phosphate. IMP + NAD+ + H2O <=> Xanthosine 5'-phosphate + NADH + H+ (R01130, EC 1.1.1.205). Catalysed by IMP dehydrogenase: LH19_13220.
2) Xanthosine 5'-phosphate <=> GMP. ATP + Xanthosine 5'-phosphate + Ammonia <=> AMP + Diphosphate + GMP (R01230, EC 6.3.5.2). Catalysed by GMP synthase (glutamine-hydrolysing): guaA (LH19_03150), LH19_09745. Alternatively: ATP + Xanthosine 5'-phosphate + L-Glutamine + H2O <=> AMP + Diphosphate + GMP + L-Glutamate (R01231, EC 6.3.5.2). Catalysed by GMP synthase (glutamine-hydrolysing): guaA, LH19_09745.
3) GMP <=> GDP. ATP + GMP <=> ADP + GDP (R00332, EC 2.7.4.8). Catalysed by guanylate kinase: LH19_00500.
4) GDP <=> GTP. ATP + GDP <=> ADP + GTP (R00330, EC 2.7.4.6). Catalysed by nucleoside-diphosphate kinase: ndk.

[Reaction sequence 22]
1) UMP <=> UDP. ATP + UMP <=> ADP + UDP (R00158, EC 2.7.4.22). Catalysed by uridylate kinase: pyrH (LH19_16715).
2) UDP <=> UTP. ATP + UDP <=> ADP + UTP (R00156, EC 2.7.4.6). Catalysed by nucleoside-diphosphate kinase: ndk.
3) UTP <=> CTP. ATP + UTP + Ammonia <=> ADP + Orthophosphate + CTP (R00571, EC 6.3.4.2). Catalysed by CTP synthase: LH19_07680. Alternatively: ATP + UTP + L-Glutamine + H2O <=> ADP + Orthophosphate + CTP + L-Glutamate (R00573, EC 6.3.4.2). Catalysed by CTP synthase: LH19_07680.
4) CTP <=> CDP. ATP + CDP <=> ADP + CTP (R00570, EC 2.7.4.6). Catalysed by nucleoside-diphosphate kinase: ndk.

[Reaction sequence 23]
1) L-Aspartate <=> 4-Phospho-L-aspartate. Reaction R00480 (LH19_04580, LH19_20380), as in step 1 of reaction sequence 7.
2) 4-Phospho-L-aspartate <=> L-Aspartate 4-semialdehyde. Reaction R02291 (LH19_18865), as in step 2 of reaction sequence 7.
3) L-Aspartate 4-semialdehyde <=> L-2,4-Diaminobutanoate. L-Glutamate + L-Aspartate 4-semialdehyde <=> 2-Oxoglutarate + L-2,4-Diaminobutanoate (R06977, EC 2.6.1.76). Catalysed by diaminobutyrate-2-oxoglutarate transaminase: LH19_20395.
4) L-2,4-Diaminobutanoate <=> N(gamma)-Acetyldiaminobutyrate. L-2,4-Diaminobutanoate + Acetyl-CoA <=> N(gamma)-Acetyldiaminobutyrate + CoA (R06978, EC 2.3.1.178). Catalysed by L-2,4-diaminobutyric acid acetyltransferase: LH19_20400.
5) N(gamma)-Acetyldiaminobutyrate <=> Ectoine. N(gamma)-Acetyldiaminobutyrate <=> H2O + Ectoine (R06979, EC 4.2.1.108). Catalysed by L-ectoine synthase: LH19_20390.

[Reaction sequence 24]
1) D-Glucuronate <=> D-Fructuronate (R01482, EC 5.3.1.12). Catalysed by glucuronate isomerase: LH19_23270.
2) D-Fructuronate <=> D-Mannonate. D-Mannonate + NAD+ <=> D-Fructuronate + NADH + H+ (R02454, EC 1.1.1.57). Catalysed by fructuronate reductase: LH19_23265.
3) D-Mannonate <=> 2-Dehydro-3-deoxy-D-gluconate. D-Mannonate <=> 2-Dehydro-3-deoxy-D-gluconate + H2O (R05606, EC 4.2.1.8). Catalysed by mannonate dehydratase: LH19_23575.
4) 2-Dehydro-3-deoxy-D-gluconate <=> 2-Dehydro-3-deoxy-6-phospho-D-gluconate. ATP + 2-Dehydro-3-deoxy-D-gluconate <=> ADP + 2-Dehydro-3-deoxy-6-phospho-D-gluconate (R01541, EC 2.7.1.45). Catalysed by 2-dehydro-3-deoxygluconokinase: LH19_23300.
5) 2-Dehydro-3-deoxy-6-phospho-D-gluconate <=> Pyruvate + D-Glyceraldehyde 3-phosphate. 2-Dehydro-3-deoxy-6-phospho-D-gluconate <=> D-Glyceraldehyde 3-phosphate + Pyruvate (R05605, EC 4.1.2.14). Catalysed by 2-dehydro-3-deoxyphosphogluconate aldolase / (4S)-4-hydroxy-2-oxoglutarate aldolase: LH19_02540.

[Reaction sequence 25]
1) L-Histidine <=> Urocanate. L-Histidine <=> Urocanate + Ammonia (R01168, EC 4.3.1.3). Catalysed by histidine ammonia-lyase: LH19_13775.
2) Urocanate <=> 4-Imidazolone-5-propanoate. 4-Imidazolone-5-propanoate <=> Urocanate + H2O (R02914, EC 4.2.1.49). Catalysed by urocanate hydratase: LH19_13785.
3) 4-Imidazolone-5-propanoate <=> N-Formimino-L-glutamate. 4-Imidazolone-5-propanoate + H2O <=> N-Formimino-L-glutamate (R02288, EC 3.5.2.7). Catalysed by imidazolonepropionase: LH19_13770.
4) N-Formimino-L-glutamate <=> N-Formyl-L-glutamate. N-Formimino-L-glutamate + H2O <=> N-Formyl-L-glutamate + Ammonia (R02286, EC 3.5.3.13). Catalysed by formimidoylglutamate deiminase: LH19_13765.
5) N-Formyl-L-glutamate <=> L-Glutamate. N-Formyl-L-glutamate + H2O <=> Formate + L-Glutamate (R00525, EC 3.5.1.68). Catalysed by N-formylglutamate deformylase: LH19_13780.

[Reaction sequence 26]
1) D-Fructose 6-phosphate + D-Glyceraldehyde 3-phosphate <=> D-Erythrose 4-phosphate + D-Xylulose 5-phosphate (R01067, EC 2.2.1.1). Catalysed by transketolase: LH19_09600.
2) D-Erythrose 4-phosphate + D-Fructose 6-phosphate <=> Sedoheptulose 7-phosphate + D-Glyceraldehyde 3-phosphate. Sedoheptulose 7-phosphate + D-Glyceraldehyde 3-phosphate <=> D-Erythrose 4-phosphate + D-Fructose 6-phosphate (R08575, EC 2.2.1.2). Catalysed by transaldolase: LH19_02320.

This pathway is Metabolic pathways - Sphingopyxis macrogoltabida 203.
KEGG pathway smaz01100
